One subsystem of mbry_add_from_modelseed.xml_model (xinlia/BuildGEM), a genome-scale metabolic model of an organism or community that the file does not name: 9 reactions.
The model file names no subsystems; reactions are grouped by the subsystem or pathway that their identifiers have in BiGG, VMH, KEGG or MetaCyc, so a group may be only a fragment of its pathway.

1. rxn12003, EC 3.4.11.5, 3.4.11.1, 3.4.11.2, 3.4.11.23, 3.4.13.-
   R-S-Cysteinylglycine + H2O => R-S-Alanine + Glycine  (cytosol)

2. gamma-L-Glutamyl-L-cysteine:glycine ligase (ADP-forming), EC 6.3.2.3
   gamma-Glutamylcysteine + ATP + Glycine => ADP + Phosphate + GSH + H+  (cytosol)

3. Glutathione:hydrogen-peroxide oxidoreductase, EC 1.11.1.9
   2 GSH + H2O2 => Oxidized glutathione + 2 H2O  (cytosol)

4. RX:glutathione R-transferase, EC 2.5.1.18
   RX + GSH => HX + R-S-Glutathione  (cytosol)

5. glutathione:NADP+ oxidoreductase, EC 1.6.4.2, 1.8.1.7
   NADP + 2 GSH => NADPH + H+ + Oxidized glutathione  (cytosol)

6. Isocitrate:NADP+ oxidoreductase (decarboxylating), EC 1.1.1.42
   NADP + Isocitrate => NADPH + CO2 + 2-Oxoglutarate  (cytosol)

7. L-cysteinylglycine dipeptidase, EC 3.4.11.1, 3.4.11.2, 3.4.11.23, 3.4.13.-, 3.4.13.18
   Cys-Gly + H2O => Glycine + L-Cysteine  (cytosol)

8. L-Glutamate:L-cysteine gamma-ligase (ADP-forming), EC 6.3.2.2
   ATP + L-Glutamate + L-Cysteine => ADP + Phosphate + H+ + gamma-Glutamylcysteine  (cytosol)

9. 5-oxo-L-proline amidohydrolase (ATP-hydrolysing), EC 3.5.2.9
   5-Oxoproline + 2 H2O + ATP => ADP + Phosphate + L-Glutamate + H+  (cytosol)

Subsystem: Glutathione metabolism